Xylene degradation in Listeria monocytogenes Finland 1998
Subsystem of Path2Models BMID000000142673, a genome-scale metabolic model of Listeria monocytogenes Finland 1998. It holds 3 reactions and 3 genes.
The model assigns no subsystems; reactions are grouped by the KEGG pathway of their KEGG reaction, so a group may be only a fragment of its pathway. Arrows are two-way because the pipeline did not curate directions.

1. acetaldehyde:NAD+ oxidoreductase (CoA-acetylating) (MNXR353_i), EC 1.2.1.10
   H(+) + NADH(2-) + acetyl-CoA(4-) <-> CoA + acetaldehyde + NAD(+)  (intracellular)
   Genes: LMLG_1155
   KEGG R00228

2. propanal:NAD+ oxidoreductase (CoA-acylating) (MNXR3606_i), EC 1.2.1.10, 1.2.1.27
   H(+) + NADH(2-) + propionyl-CoA(4-) <-> CoA + NAD(+) + propanal  (intracellular)
   Genes: LMLG_1099
   KEGG R09097

3. 2-Hydroxy-5-methyl-cis,cis-muconate 2-Oxo-5-methyl-cis-muconate isomerase (MNXR30526_i), EC 5.3.2.-
   2-Hydroxy-5-methyl-cis,cis-muconate <-> 5-methyl-2-oxo-3-hexene-1,6-dioate  (intracellular)
   Genes: LMLG_2528
   KEGG R05389

Genes: LMLG_1155, LMLG_1099, LMLG_2528